One subsystem of Path2Models BMID000000141187, a genome-scale metabolic model of Synechococcus sp. (strain CC9902): 4 reactions and 2 genes.
The model assigns no subsystems; reactions are grouped by the KEGG pathway of their KEGG reaction, so a group may be only a fragment of its pathway. Arrows are two-way because the pipeline did not curate directions.

reaction | equation | compartment | EC | gene rule | PMID
2-hydroxymuconate-semialdehyde formylhydrolase | 2-Hydroxymuconate semialdehyde + H2O <=> H(+) + formate + 2-Hydroxy-2,4-pentadienoate | intracellular | 3.7.1.9 | MetaCyc_GJCI_1401_MONOMER | -
4-Oxalocrotonate carboxy-lyase | H(+) + (3E)-2-oxohex-3-enedioate <=> CO(2) + 2-Hydroxy-2,4-pentadienoate | intracellular | 4.1.1.77 | - | -
acetaldehyde:NAD+ oxidoreductase (CoA-acetylating) | H(+) + NADH(2-) + acetyl-CoA(4-) <=> CoA + acetaldehyde + NAD(+) | intracellular | 1.2.1.10 | MetaCyc_GJCI_1859_MONOMER | -
2-Hydroxymuconate semialdehyde:NAD+ 6-oxidoreductase | 2-Hydroxymuconate semialdehyde + H2O + NAD(+) <=> H(+) + NADH(2-) + (3E)-2-oxohex-3-enedioate | intracellular | 1.2.1.-, 1.2.1.32, 1.2.1.85 | MetaCyc_GJCI_1859_MONOMER | -

Genes: MetaCyc_GJCI_1859_MONOMER, MetaCyc_GJCI_1401_MONOMER

Subsystem: Benzoate degradation